Reactions with no subsystem in Yarrowia lipolytica
Subsystem of Genome-scale model of Yarrowia lipolytica W29 (yhong075-sketch/iyali26_gem), a genome-scale metabolic model of Yarrowia lipolytica. It holds 114 reactions and 53 genes.

1. NAD diphosphatase, EC 3.6.1.22
   NAD + H2O → AMP + NMN  (peroxisome)
   Genes: YALI1_F11635g [YALI1F11635g]

2. NAD synthase, EC 6.3.5.1
   ATP + H2O + deamido-NAD(+) + L-glutamine → AMP + diphosphate + NAD + L-glutamate  (nucleus)
   Genes: YALI1_A21156g [YALI1A21156g]

3. nicotinamide-nucleotide adenylyltransferase, EC 2.7.7.1, 2.7.7.18
   ATP + NMN → diphosphate + NAD  (nucleus)
   Genes: COBRAProtein538 [YALI1E30400g] or YALI1_A20611g [YALI1A20611g]

4. nucleoside diphosphatase, EC 3.6.1.42
   H2O + UDP → phosphate + UMP  (Golgi apparatus)
   Genes: YALI1_C25093g [YALI1C25093g]

5. Nucleoside-diphosphatase (UDP), Golgi apparatus, EC 3.1.3.2
   UDP + H2O ⇌ UMP + phosphate + H+_p+1  (Golgi apparatus)
   Genes: COBRAProtein94 [YALI1E41893g]

6. nucleoside-diphosphatase (GDP), Golgi, EC 3.6.1.42
   GDP + H2O → phosphate + GMP  (Golgi apparatus)
   Genes: YALI1_C25093g [YALI1C25093g]

7. reduced glutathione via ABC system, EC 7.4.2.10
   H2O [cytoplasm] + ATP [cytoplasm] + glutathione [cytoplasm] → phosphate [cytoplasm] + ADP [cytoplasm] + glutathione [vacuole]
   Genes: COBRAProtein601 [YALI1E30014g] or YALI1_F15961g [YALI1F15961g] Closed in the default model.

8. ribonucleotide reductase, EC 1.17.4.1
   ADP + TRX1 → H2O + dADP + TRX1-disulphide  (nucleus)
   Genes: YALI1_D04261g [YALI1D04261g] or YALI1_F39330g [YALI1F39330g] or YALI1_B05072g [YALI1B05072g]

9. ribonucleotide reductase, EC 1.17.4.1
   TRX1 + CDP → H2O + TRX1-disulphide + dCDP  (nucleus)
   Genes: YALI1_D04261g [YALI1D04261g] or YALI1_F39330g [YALI1F39330g] or YALI1_B05072g [YALI1B05072g]

10. ribonucleotide reductase, EC 1.17.4.1
   TRX1 + GDP → H2O + TRX1-disulphide + dGDP  (nucleus)
   Genes: YALI1_D04261g [YALI1D04261g] or YALI1_F39330g [YALI1F39330g] or YALI1_B05072g [YALI1B05072g]

11. taurcholate via ABC system
   H2O [cytoplasm] + ATP [cytoplasm] + taurocholic acid [cytoplasm] → phosphate [cytoplasm] + ADP [cytoplasm] + taurocholic acid [vacuole]
   Genes: YALI1_E17258g [YALI1E17258g] Closed in the default model.

12. thiamin diphosphatase, EC 3.1.3.2
   2 H2O + TDP → 2 phosphate + H+_p+1 + thiamine  (extracellular)
   Genes: YALI1_C09285g [YALI1C09285g] or (YALI1_A12688g [YALI1A12688g] and COBRAProtein92 [YALI1E32054g] and YALI1_E38701g [YALI1E38701g] and COBRAProtein94 [YALI1E41893g] and YALI1_F30289g [YALI1F30289g] and YALI1_F33143g [YALI1F33143g])

13. UMP kinase, EC 2.7.4.14, 2.7.4.22, 2.7.4.4
   ATP + UMP ⇌ ADP + UDP  (nucleus)
   Genes: YALI1_F12969g [YALI1F12969g]

14. uridylate kinase (dUMP), EC 2.7.4.9, 2.7.4.13, 2.7.4.14, 2.7.4.4
   ATP + dUMP ⇌ ADP + dUDP  (nucleus)
   Genes: YALI1_F12969g [YALI1F12969g]

15. 5-formyltetrahydrofolate:10-formyltetrahydrofolate isomerase
   H2O + ATP + 5-formyltetrahydrofolic acid → phosphate + ADP + 10-formyl-THF  (cytoplasm)

16. cholestenol delta-isomerase, lumped reaction, EC 5.3.3.5
   oxygen + S-adenosyl-L-methionine + zymosterol → 2 H2O + S-adenosyl-L-homocysteine + ergosta-5,7,22,24(28)-tetraen-3beta-ol + H+_p+1  (cytoplasm) Closed in the default model.

17. poylamine oxidase, EC 1.5.3.16
   H2O + oxygen + spermine + H+_p+1 → 3-aminopropanal + hydrogen peroxide + spermidine  (cytoplasm)
   Genes: YALI1_B30275g [YALI1B30275g]

18. spermidine acetyltransferase, EC 2.3.1.57
   acetyl-CoA + spermidine + 2 H+_p+1 → CoA + N(1)-acetylspermidine  (cytoplasm)

19. polyamine oxidase
   H2O + oxygen + N(1)-acetylspermidine → 3-aminopropanal + hydrogen peroxide + N-acetylputrescine + H+_p+1  (cytoplasm)
   Genes: YALI1_B30275g [YALI1B30275g]

20. UDP-glucose:ergosterol glucosyltransferase, EC 2.4.1.-, 2.4.1.173
   UDP-D-glucose + ergosterol + 2 H+_p+1 → UDP + ergosterol 3-beta-D-glucoside  (cytoplasm)
   Genes: COBRAProtein653 [YALI1D23067g]

21. 4-amino-5-hydroxymethyl-2-methylpyrimidine synthetase
   3 H+_p+1 + 5'-phosphoribosyl-5-aminoimidazole → phosphate + 4-amino-5-hydroxymethyl-2-methylpyrimidine + glycolaldehyde  (cytoplasm)

22. diamine transaminase, EC 2.3.1.57
   acetyl-CoA + spermine + 3 H+_p+1 → CoA + N(1)-acetylspermine  (cytoplasm)

23. poylamine oxidase, EC 1.5.3.16
   H2O + oxygen + N(1)-acetylspermine → 3-aminopropanal + hydrogen peroxide + N(1)-acetylspermidine  (cytoplasm)
   Genes: YALI1_B30275g [YALI1B30275g]

24. L-2-amino-3-oxobutanoate decarboxylation (spontaneous), EC 1.1.1.381
   H+_p+1 + L-2-amino-3-oxobutanoate → CO2 + aminoacetone  (cytoplasm)

25. methylglyoxal synthase, EC 4.2.3.3
   dihydroxyacetone phosphate + 2 H+_p+1 → phosphate + methylglyoxal  (cytoplasm)

26. pyridoxamine phosphatase
   H2O + pyridoxamine 5'-phosphate + H+_p+1 → phosphate + pyridoxamine  (cytoplasm)

27. pyridoxamine kinase, EC 2.7.1.35
   ATP + pyridoxamine → ADP + pyridoxamine 5'-phosphate + H+_p+1  (cytoplasm)

28. pyrimidine phosphatase
   H2O + 5-amino-6-(5-phosphoribitylamino)uracil + 2 H+_p+1 → phosphate + 5-amino-6-(D-ribitylamino)uracil  (cytoplasm)

29. thiazole phosphate synthesis (ribose 5-phosphate), EC 2.4.2.60
   H+_p+1 + L-glycine + L-cysteine + O-acetyl-L-homoserine + ribose-5-phosphate → pyruvate + 3 H2O + ammonium + CO2 + gamma-aminobutyrate + acetate + 4-methyl-5-(2-phosphonooxyethyl)thiazole  (cytoplasm)
   Genes: COBRAProtein875 [YALI1A09553g]

30. thiazole phosphate synthesis (xylulose 5-phosphate)
   H+_p+1 + L-glycine + L-cysteine + O-acetyl-L-homoserine + D-xylulose 5-phosphate → pyruvate + 3 H2O + ammonium + CO2 + gamma-aminobutyrate + acetate + 4-methyl-5-(2-phosphonooxyethyl)thiazole  (cytoplasm)

31. spontaneous 2-amino-3-carboxymuconate-6-semialdehyde to quinolinate
   2-amino-3-carboxymuconate-6-semialdehyde + H+_p+1 → H2O + quinolinate  (cytoplasm)

32. ALCDH nadp hi, EC 1.1.1.1
   ethanol + NADP(+)_C21H28N7O17P3 ⇌ H+_p+1 + NADPH + acetaldehyde  (cytoplasm)
   Genes: COBRAProtein119 [YALI1A15227g] or COBRAProtein122 [YALI1E09329g] or COBRAProtein123 [YALI1E21128g]

33. CYST II, EC 2.5.1.47
   3-phospho-serine + hydrogen sulfide + H+_p+1 ⇌ L-cysteine + phosphate  (cytoplasm)
   Genes: COBRAProtein257 [YALI1E10364g]

34. newBiom
   17.05 H2O [cytoplasm] + 0.29902 L-glutamate [cytoplasm] + 0.05023 L-methionine [cytoplasm] + 0.04558 AMP [cytoplasm] + 0.00357 dAMP [cytoplasm] + 0.04558 GMP [cytoplasm] + 0.04429 CMP [cytoplasm] + 0.45457 L-alanine [cytoplasm] + 0.10443 L-glutamine [cytoplasm] + 17.05 ATP [cytoplasm] + 0.05953 UMP [cytoplasm] + 0.29476 L-aspartate [cytoplasm] + 0.28772 L-glycine [cytoplasm] + 0.02814 trehalose [cytoplasm] + 0.15922 L-arginine [cytoplasm] + 0.10076 L-asparagine [cytoplasm] + 0.00149 zymosterol [cytoplasm] + 0.18369 L-serine [cytoplasm] + 0.00654 L-cysteine [cytoplasm] + 0.00238 dCMP [cytoplasm] + 0.00238 dGMP [cytoplasm] + 0.00357 dTMP [cytoplasm] + 0.51372 glycogen [cytoplasm] + 0.06569 L-histidine [cytoplasm] + 0.19092 L-isoleucine [cytoplasm] + 0.16318 L-proline [cytoplasm] + 0.18964 L-threonine [cytoplasm] + 0.02814 L-tryptophan [cytoplasm] + 0.29367 L-leucine [cytoplasm] + 0.28356 L-lysine [cytoplasm] + 0.13267 L-phenylalanine [cytoplasm] + 0.01982 sulphate [cytoplasm] + 0.10106 L-tyrosine [cytoplasm] + 0.00069 ergosterol [cytoplasm] + 0.26216 L-valine [cytoplasm] + 1.12434 (1-3)-beta-D-glucan [cytoplasm] + 0.80045 mannan [cytoplasm] + 0.0019 phosphatidyl-L-serine [endosomal membrane] + 0.059 triglyceride [lipid particle] + 0.004777 1-phosphatidyl-1D-myo-inositol [endosomal membrane] + 0.0038 phosphatidylethanolamine [lipid particle] + 0.0057 phosphatidylcholine [lipid particle] + 0.000943 phosphatidate [lipid particle] → 17.05 H+_p+1 [cytoplasm] + 17.05 phosphate [cytoplasm] + 17.05 ADP [cytoplasm] + biomass [cytoplasm]

35. L-Serine hydro-lyase (adding homocysteine) Glycine, serine and threonine metabolism EC:4.2.1.22
   hydrogen sulfide + H+_p+1 + L-serine ⇌ L-cysteine + H2O  (cytoplasm)
   Genes: COBRAProtein253 [YALI1E11255g]

36. MDHy, EC 1.1.1.37
   (S)-malate + NADP(+)_C21H28N7O17P3 ⇌ H+_p+1 + oxaloacetate + NADPH  (cytoplasm)
   Genes: COBRAProtein481 [YALI1E17214g]

37. Glycerone phosphate phosphohydrolase (alkaline optimum) EC:3.1.3.1, EC 3.1.3.2
   Dihydroxy-Acetone + phosphate ⇌ dihydroxyacetone phosphate + H2O + 2 H+_p+1  (cytoplasm)
   Genes: COBRAProtein94 [YALI1E41893g]

38. alcohol dehydrogenase, (acetaldehyde to ethanol), EC 1.1.1.1
   NADH + acetaldehyde → NAD + ethanol  (cytoplasm)
   Genes: COBRAProtein119 [YALI1A15227g] or YALI1_A16292g [YALI1A16292g] or YALI1_D33961g [YALI1D33961g] or COBRAProtein122 [YALI1E09329g] or COBRAProtein123 [YALI1E21128g]

39. Catalase A, peroxisomal (ethanol), EC 1.11.1.6
   ethanol [cytoplasm] + hydrogen peroxide [peroxisome] → acetaldehyde [cytoplasm] + 2 H2O [peroxisome]
   Genes: COBRAProtein227 [YALI1E40671g]

40. chorismate pyruvate lyase, EC 4.1.3.40
   chorismate → pyruvate + 4-hydroxybenzoate  (cytoplasm)

41. CMP nucleosidase, EC 3.2.2.10
   H2O + CMP → cytosine + ribose-5-phosphate  (cytoplasm)

42. yUMP synthetase, EC 5.4.99.-, 5.4.99.25
   uracil + ribose-5-phosphate ⇌ H2O + pseudouridine 5'-phosphate  (cytoplasm)
   Genes: YALI1_F24171g [YALI1F24171g] or YALI1_D33465g [YALI1D33465g] or COBRAProtein679 [YALI1C17932g]

43. ATP deamination
   H2O + ATP → ammonium + ITP  (cytoplasm)

44. dATP deamination
   H2O + dATP → 4 H+_p+1 + ammonium + dITP  (cytoplasm)

45. ADP deamination
   H2O + ADP → ammonium + IDP  (cytoplasm)

46. dADP deamination
   H2O + dADP → 3 H+_p+1 + ammonium + dIDP  (cytoplasm)

47. dihydroneopterin triphosphate pyrophosphatase
   H2O + 7,8-dihydroneopterin 3'-triphosphate → diphosphate + 7,8-dihydroneopterin 3'-phosphate  (cytoplasm)

48. fructose-1-phosphate kinase, EC 2.7.1.11, 2.7.1.56
   ATP + D-fructose 1-phosphate → ADP + D-fructose 1,6-bisphosphate  (cytoplasm)

49. guanosine kinase, EC 2.7.1.73
   ATP + guanosine → GMP + ADP  (cytoplasm)

50. yeast 8 biomass pseudoreaction
   1.1348 (1-6)-beta-D-glucan [endosome] + 59.276 H2O [cytoplasm] + 0.046 AMP [cytoplasm] + 0.0036 dAMP [cytoplasm] + 0.046 GMP [cytoplasm] + 0.0447 CMP [cytoplasm] + 59.276 ATP [cytoplasm] + 0.0599 UMP [cytoplasm] + 0.4588 Ala-tRNA(Ala) [cytoplasm] + 0.0234 trehalose [cytoplasm] + 0.1607 Arg-tRNA(Arg) [cytoplasm] + 0.1017 Asn-tRNA(Asn) [cytoplasm] + 0.2975 Asp-tRNA(Asp) [cytoplasm] + 1e-06 chitin [cytoplasm] + 0.0066 Cys-tRNA(Cys) [cytoplasm] + 0.0024 dCMP [cytoplasm] + 0.0024 dGMP [cytoplasm] + 0.0036 dTMP [cytoplasm] + 0.5185 glycogen [cytoplasm] + 0.1054 Gln-tRNA(Gln) [cytoplasm] + 0.3018 Glu-tRNA(Glu) [cytoplasm] + 0.2904 Gly-tRNA(Gly) [cytoplasm] + 0.0663 His-tRNA(His) [cytoplasm] + 0.1927 Ile-tRNA(Ile) [cytoplasm] + 0.2964 Leu-tRNA(Leu) [cytoplasm] + 0.2862 Lys-tRNA(Lys) [cytoplasm] + 0.0507 Met-tRNA(Met) [cytoplasm] + 0.1339 Phe-tRNA(Phe) [cytoplasm] + 0.1647 Pro-tRNA(Pro) [cytoplasm] + 0.00099 riboflavin [cytoplasm] + 0.1854 Ser-tRNA(Ser) [cytoplasm] + 0.02 sulphate [cytoplasm] + 0.1914 Thr-tRNA(Thr) [cytoplasm] + 0.0284 Trp-tRNA(Trp) [cytoplasm] + 0.102 Tyr-tRNA(Tyr) [cytoplasm] + 0.2646 Val-tRNA(Val) [cytoplasm] + 1.1348 (1-3)-beta-D-glucan [cytoplasm] + 0.8079 mannan [cytoplasm] + lipid [cytoplasm] + 1e-06 heme a [cytoplasm] → 59.305 H+_p+1 [cytoplasm] + 58.7 phosphate [cytoplasm] + 59.276 ADP [cytoplasm] + 0.4588 tRNA(Ala) [cytoplasm] + 0.1607 tRNA(Arg) [cytoplasm] + 0.1017 tRNA(Asn) [cytoplasm] + 0.2975 tRNA(Asp) [cytoplasm] + 0.0066 tRNA(Cys) [cytoplasm] + 0.1054 tRNA(Gln) [cytoplasm] + 0.3018 tRNA(Glu) [cytoplasm] + 0.2904 tRNA(Gly) [cytoplasm] + 0.0663 tRNA(His) [cytoplasm] + 0.1927 tRNA(Ile) [cytoplasm] + 0.2964 tRNA(Leu) [cytoplasm] + 0.2862 tRNA(Lys) [cytoplasm] + 0.0507 tRNA(Met) [cytoplasm] + 0.1339 tRNA(Phe) [cytoplasm] + 0.1647 tRNA(Pro) [cytoplasm] + 0.1854 tRNA(Ser) [cytoplasm] + 0.1914 tRNA(Thr) [cytoplasm] + 0.0284 tRNA(Trp) [cytoplasm] + 0.102 tRNA(Tyr) [cytoplasm] + 0.2646 tRNA(Val) [cytoplasm] + biomass [cytoplasm] Closed in the default model.

51. biomass_C
   23.09 H2O [cytoplasm] + 0.055401 AMP [cytoplasm] + 0.01007 dAMP [cytoplasm] + 0.050871 GMP [cytoplasm] + 0.05721 CMP [cytoplasm] + 23.09 ATP [cytoplasm] + 0.059363 UMP [cytoplasm] + 0.00686 trehalose [cytoplasm] + 0.003029 zymosterol [cytoplasm] + 0.868358 chitin [cytoplasm] + 0.010436 dCMP [cytoplasm] + 0.009226 dGMP [cytoplasm] + 0.010353 dTMP [cytoplasm] + 0.02 sulphate [cytoplasm] + 0.035251 ergosterol [cytoplasm] + 0.943397 (1-3)-beta-D-glucan [cytoplasm] + 0.235849 mannan [cytoplasm] + 3.5e-05 phosphatidyl-L-serine [endosomal membrane] + 0.000234 triglyceride [lipid particle] + 7.5e-05 1-phosphatidyl-1D-myo-inositol [endosomal membrane] + 0.000237 phosphatidylethanolamine [lipid particle] + 0.000346 phosphatidylcholine [lipid particle] + 5.8e-05 phosphatidate [lipid particle] + 0.172773 Protein-incorporated L-valine_C5H11NO2 requirement (experimental B split) [cytoplasm] + 0.567939 Protein-incorporated L-alanine_C3H7NO2 requirement (experimental B split) [cytoplasm] + 0.125563 Protein-incorporated L-arginine_C6H14N4O2 requirement (experimental B split) [cytoplasm] + 0.186498 Protein-incorporated L-asparagine_C4H8N2O3 requirement (experimental B split) [cytoplasm] + 0.186531 Protein-incorporated L-aspartate_C4H7NO4 requirement (experimental B split) [cytoplasm] + 0.003632 Protein-incorporated L-cysteine_C3H7NO2S requirement (experimental B split) [cytoplasm] + 0.243866 Protein-incorporated L-glutamine_C5H10N2O3 requirement (experimental B split) [cytoplasm] + 0.243904 Protein-incorporated L-glutamate_C5H9NO4 requirement (experimental B split) [cytoplasm] + 0.509943 Protein-incorporated L-glycine_C2H5NO2 requirement (experimental B split) [cytoplasm] + 0.053881 Protein-incorporated L-histidine_C6H9N3O2 requirement (experimental B split) [cytoplasm] + 0.090566 Protein-incorporated L-isoleucine_C6H13NO2 requirement (experimental B split) [cytoplasm] + 0.19455 Protein-incorporated L-leucine_C6H13NO2 requirement (experimental B split) [cytoplasm] + 0.275005 Protein-incorporated L-lysine_C6H14N2O2 requirement (experimental B split) [cytoplasm] + 0.044232 Protein-incorporated L-methionine_C5H11NO2S requirement (experimental B split) [cytoplasm] + 0.082571 Protein-incorporated L-phenylalanine_C9H11NO2 requirement (experimental B split) [cytoplasm] + 0.206372 Protein-incorporated L-proline_C5H9NO2 requirement (experimental B split) [cytoplasm] + 0.284699 Protein-incorporated L-serine_C3H7NO3 requirement (experimental B split) [cytoplasm] + 0.210543 Protein-incorporated L-threonine_C4H9NO3 requirement (experimental B split) [cytoplasm] + 0.002154 Protein-incorporated L-tryptophan_C11H12N2O2 requirement (experimental B split) [cytoplasm] + 0.041282 Protein-incorporated L-tyrosine_C9H11NO3 requirement (experimental B split) [cytoplasm] + 0.0001 ubiquinone-9 [mitochondria] → 23.09 H+_p+1 [cytoplasm] + 23.09 phosphate [cytoplasm] + 23.09 ADP [cytoplasm] + biomass [cytoplasm]

52. insosine kinase, EC 2.7.1.73
   ATP + inosine → IMP + ADP  (cytoplasm)

53. nucleoside-triphosphatase (dGTP), EC 3.6.1.-, 3.6.1.15
   H2O + dGTP → phosphate + dGDP  (cytoplasm)

54. nucleoside-diphosphatase (dGDP), EC 3.6.1.55, 3.6.1.6, 3.1.3.5
   H2O + dGDP → phosphate + dGMP  (cytoplasm)

55. panthetheine-phosphate adenylyltransferase, EC 2.7.7.3
   ATP + pantetheine 4'-phosphate → 2 H+_p+1 + diphosphate + 3'-dephospho-CoA  (mitochondria)

56. 5-formethyltetrahydrofolate cyclo-ligase, EC 6.3.3.2
   ATP + 5-formyltetrahydrofolic acid + H+_p+1 → phosphate + ADP + 5,10-methenyl-THF  (mitochondria)

57. L-1-pyrroline-3-hydroxy-5-carboxylate spontaneous conversion to L-4-hydroxyglutamate semialdehyde
   H2O + H+_p+1 + 1-pyrroline-3-hydroxy-5-carboxylic acid → L-4-hydroxyglutamic semialdehyde  (mitochondria)

58. pyridoxal kinase, EC 2.7.1.35
   ATP + pyridoxal → ADP + pyridoxal 5'-phosphate  (cytoplasm)

59. pyrimidine-nucleoside phosphorylase (uracil), EC 2.4.2.2, 2.4.2.3, 2.4.2.4
   phosphate + uridine ⇌ uracil + alpha-D-ribose 1-phosphate  (cytoplasm)

60. thiamine-phosphate kinase, EC 2.7.4.16, 2.7.4.9
   ATP + TMP → ADP + TDP  (cytoplasm)

61. thymidine kinase (ATP:thymidine), EC 2.7.1.145, 2.7.1.21, 2.7.1.76
   ATP + thymidine → ADP + dTMP  (cytoplasm)

62. sedoheptulose bisphosphatase
   sedoheptulose 1,7-bisphosphate + H2O → phosphate + sedoheptulose 7-phosphate  (cytoplasm)
   Genes: YALI1_D11686g [YALI1D11686g]

63. cis-aconitate(3-) to isocitrate, EC 4.2.1.3, 4.2.1.-
   H2O + cis-aconitate ⇌ isocitrate  (cytoplasm)
   Genes: YALI1_D11984g [YALI1D11984g] or YALI1_E17935g [YALI1E17935g]

64. succinyl-CoA:acetate CoA transferase, EC 3.1.2.1
   succinyl-CoA + acetate ⇌ acetyl-CoA + succinate  (mitochondria)
   Genes: COBRAProtein87 [YALI1E36437g]

65. uridine hydrolase, EC 3.2.2.3, 3.2.2.8
   H2O + uridine → uracil + D-ribose  (cytoplasm)
   Genes: YALI1_F05220g [YALI1F05220g]

66. DAG kinase
   CTP + diglyceride → H+_p+1 + phosphatidate + CDP  (endosomal membrane)
   Genes: YALI1_F25444g [YALI1F25444g] Closed in the default model.

67. lysoPA phosphatase, cytoplasm
   H2O + 1-acyl-sn-glycerol 3-phosphate → phosphate + 1-monoglyceride  (cytoplasm)
   Genes: YALI1_F34187g [YALI1F34187g]

68. lysoPA phosphatase, vacuolar membrane
   H2O + 1-acyl-sn-glycerol 3-phosphate → phosphate + 1-monoglyceride  (vacuolar membrane)
   Genes: YALI1_B19107g [YALI1B19107g]

69. lysoPA phosphatase, Golgi membrane
   H2O + 1-acyl-sn-glycerol 3-phosphate → phosphate + 1-monoglyceride  (Golgi membrane)
   Genes: YALI1_B19107g [YALI1B19107g]

70. PC phospholipase A2, lipid particle, EC 3.1.1.-
   H2O + phosphatidylcholine → H+_p+1 + fatty acid + 1-acylglycerophosphocholine  (lipid particle)
   Genes: YALI1_F13550g [YALI1F13550g]

71. PA kinase, vacuolar membrane
   ATP + phosphatidate ⇌ ADP + 1,2-diacylglycerol 3-diphosphate  (vacuolar membrane)

72. 1-acyl-sn-gylcerol-3-phosphate acyltransferase, EC 2.3.1.51
   acyl-CoA + 1-acyl-sn-glycerol 3-phosphate → CoA + phosphatidate  (endosomal membrane)
   Genes: YALI1_E22736g [YALI1E22736g] or YALI1_F25951g [YALI1F25951g] Closed in the default model.

73. 1-acyl-sn-gylcerol-3-phosphate acyltransferase, EC 2.3.1.51, 3.1.1.-
   acyl-CoA + 1-acyl-sn-glycerol 3-phosphate → CoA + phosphatidate  (lipid particle)
   Genes: YALI1_E22736g [YALI1E22736g] or YALI1_F13550g [YALI1F13550g] or YALI1_D21511g [YALI1D21511g]

74. fatty-acid--CoA ligase (octadecadienoate), ER membrane
   CoA + ATP + linoleate → diphosphate + AMP + linoleoyl-CoA  (endosomal membrane)
   Genes: YALI1_D22124g [YALI1D22124g]

75. fatty-acid--CoA ligase (octadecadienoate), lipid particle
   CoA + ATP + linoleate → diphosphate + AMP + linoleoyl-CoA  (lipid particle)
   Genes: YALI1_D22124g [YALI1D22124g]

76. fatty-acid--CoA ligase (octadecadienoate), peroxisome
   CoA + ATP + linoleate → AMP + diphosphate + linoleoyl-CoA  (peroxisome)
   Genes: YALI1_E19172g [YALI1E19172g]

77. glycerol transport, mm - cy
   glycerol [mitochondrial membrane] ⇌ glycerol [cytoplasm]

78. L-asparaginase, EC 3.5.1.1, 3.5.1.38, 3.5.5.4
   H2O + L-asparagine ⇌ ammonium + L-aspartate  (cytoplasm)

79. 2-Deoxy-D-Ribose transport
   2-deoxy-D-ribose [cytoplasm] ⇌ 2-Deoxy-D-Ribose [extracellular]
   Genes: YALI1_D23885g [YALI1D23885g]

80. Nucleoside-triphosphatase (ATP), EC 7.1.2.2
   ATP + H2O → ADP + phosphate  (cytoplasm)
   Genes: COBRAProtein663 [YALI1A09766g] or COBRAProtein94 [YALI1E41893g]

81. Oxaloacetate decarboxylase, EC 1.1.1.38
   oxaloacetate → CO2 + pyruvate  (mitochondria)
   Genes: COBRAProtein484 [YALI1E22303g]

82. Sphinganine phosphate lyase, EC 4.1.2.27
   sphinganine 1-phosphate [endoplasmic reticulum] ⇌ O-phosphoethanolamine [cytoplasm] + hexadecanal [cytoplasm]
   Genes: COBRAProtein583 [YALI1E33285g]

83. Glucose-6-phosphate phosphatase, edoplasmic reticular, EC 3.1.3.2
   D-glucose [cytoplasm] + phosphate [endoplasmic reticulum] ⇌ D-glucose 6-phosphate [cytoplasm] + H2O [endoplasmic reticulum]
   Genes: COBRAProtein94 [YALI1E41893g]

84. Nucleoside-triphosphatase (UTP), EC 3.1.3.2
   UTP + H2O → UDP + phosphate  (cytoplasm)
   Genes: COBRAProtein94 [YALI1E41893g]

85. Phosphogluconate phosphatase, EC 3.1.3.2
   D-gluconate [cytoplasm] + phosphate [cytoplasm] ⇌ 6-phospho-D-gluconate [cytoplasm] + H2O [peroxisome]
   Genes: COBRAProtein94 [YALI1E41893g]

86. Nucleoside diphosphatase  ADP, EC 3.1.3.2
   ADP + H2O → AMP + phosphate  (cytoplasm)
   Genes: COBRAProtein94 [YALI1E41893g]

87. PGAM1 PhosHydro, EC 3.1.3.2
   phosphoenolpyruvate + H2O → pyruvate + phosphate  (cytoplasm)
   Genes: COBRAProtein94 [YALI1E41893g]

88. Nucleoside-triphosphatase (GTP), EC 3.1.3.2
   GTP + H2O → GDP + phosphate  (cytoplasm)
   Genes: COBRAProtein94 [YALI1E41893g]

89. Biomass incorporation of L-valine_C5H11NO2 through charged tRNA
   Val-tRNA(Val) → Protein-incorporated L-valine_C5H11NO2 requirement (experimental B split) + tRNA(Val)  (cytoplasm)

90. Biomass incorporation of L-alanine_C3H7NO2 through charged tRNA
   Ala-tRNA(Ala) → Protein-incorporated L-alanine_C3H7NO2 requirement (experimental B split) + tRNA(Ala)  (cytoplasm)

91. Biomass incorporation of L-arginine_C6H14N4O2 through charged tRNA
   Arg-tRNA(Arg) → Protein-incorporated L-arginine_C6H14N4O2 requirement (experimental B split) + tRNA(Arg)  (cytoplasm)

92. Biomass incorporation of L-asparagine_C4H8N2O3 through charged tRNA
   Asn-tRNA(Asn) → Protein-incorporated L-asparagine_C4H8N2O3 requirement (experimental B split) + tRNA(Asn)  (cytoplasm)

93. Biomass incorporation of L-aspartate_C4H7NO4 through charged tRNA
   Asp-tRNA(Asp) → Protein-incorporated L-aspartate_C4H7NO4 requirement (experimental B split) + tRNA(Asp)  (cytoplasm)

94. Biomass incorporation of L-cysteine_C3H7NO2S through charged tRNA
   Cys-tRNA(Cys) → Protein-incorporated L-cysteine_C3H7NO2S requirement (experimental B split) + tRNA(Cys)  (cytoplasm)

95. Biomass incorporation of L-glutamine_C5H10N2O3 through charged tRNA
   Gln-tRNA(Gln) → Protein-incorporated L-glutamine_C5H10N2O3 requirement (experimental B split) + tRNA(Gln)  (cytoplasm)

96. Biomass incorporation of L-glutamate_C5H9NO4 through charged tRNA
   Glu-tRNA(Glu) → Protein-incorporated L-glutamate_C5H9NO4 requirement (experimental B split) + tRNA(Glu)  (cytoplasm)

97. Biomass incorporation of L-glycine_C2H5NO2 through charged tRNA
   Gly-tRNA(Gly) → Protein-incorporated L-glycine_C2H5NO2 requirement (experimental B split) + tRNA(Gly)  (cytoplasm)

98. Biomass incorporation of L-histidine_C6H9N3O2 through charged tRNA
   His-tRNA(His) → Protein-incorporated L-histidine_C6H9N3O2 requirement (experimental B split) + tRNA(His)  (cytoplasm)

99. Biomass incorporation of L-isoleucine_C6H13NO2 through charged tRNA
   Ile-tRNA(Ile) → Protein-incorporated L-isoleucine_C6H13NO2 requirement (experimental B split) + tRNA(Ile)  (cytoplasm)

100. Biomass incorporation of L-leucine_C6H13NO2 through charged tRNA
   Leu-tRNA(Leu) → Protein-incorporated L-leucine_C6H13NO2 requirement (experimental B split) + tRNA(Leu)  (cytoplasm)

101. Biomass incorporation of L-lysine_C6H14N2O2 through charged tRNA
   Lys-tRNA(Lys) → Protein-incorporated L-lysine_C6H14N2O2 requirement (experimental B split) + tRNA(Lys)  (cytoplasm)

102. Biomass incorporation of L-methionine_C5H11NO2S through charged tRNA
   Met-tRNA(Met) → Protein-incorporated L-methionine_C5H11NO2S requirement (experimental B split) + tRNA(Met)  (cytoplasm)

103. Biomass incorporation of L-phenylalanine_C9H11NO2 through charged tRNA
   Phe-tRNA(Phe) → Protein-incorporated L-phenylalanine_C9H11NO2 requirement (experimental B split) + tRNA(Phe)  (cytoplasm)

104. Biomass incorporation of L-proline_C5H9NO2 through charged tRNA
   Pro-tRNA(Pro) → Protein-incorporated L-proline_C5H9NO2 requirement (experimental B split) + tRNA(Pro)  (cytoplasm)

105. Biomass incorporation of L-serine_C3H7NO3 through charged tRNA
   Ser-tRNA(Ser) → Protein-incorporated L-serine_C3H7NO3 requirement (experimental B split) + tRNA(Ser)  (cytoplasm)

106. Biomass incorporation of L-threonine_C4H9NO3 through charged tRNA
   Thr-tRNA(Thr) → Protein-incorporated L-threonine_C4H9NO3 requirement (experimental B split) + tRNA(Thr)  (cytoplasm)

107. Biomass incorporation of L-tryptophan_C11H12N2O2 through charged tRNA
   Trp-tRNA(Trp) → Protein-incorporated L-tryptophan_C11H12N2O2 requirement (experimental B split) + tRNA(Trp)  (cytoplasm)

108. Biomass incorporation of L-tyrosine_C9H11NO3 through charged tRNA
   Tyr-tRNA(Tyr) → Protein-incorporated L-tyrosine_C9H11NO3 requirement (experimental B split) + tRNA(Tyr)  (cytoplasm)

109. 5'-nucleotidase (dUMP), EC 3.1.3.-, 3.1.3.2, 3.1.3.31, 3.1.3.5, 3.1.3.89
   H2O + dUMP → phosphate + 2'-deoxyuridine  (cytoplasm)

110. deoxyuridine kinase (ATP:deoxyuridine), EC 2.7.1.145, 2.7.1.21
   ATP + 2'-deoxyuridine → ADP + dUMP  (cytoplasm)

111. DGPP phosphatase
   H2O + 1,2-diacylglycerol 3-diphosphate → H+_p+1 + phosphate + phosphatidate  (Golgi membrane)
   Genes: YALI1_B19107g [YALI1B19107g]

112. PA kinase, Golgi membrane
   ATP + phosphatidate ⇌ ADP + 1,2-diacylglycerol 3-diphosphate  (Golgi membrane)

113. lysoPE acyltransferase, lipid particle, EC 3.1.1.-
   acyl-CoA + 1-acylglycerophosphoethanolamine → CoA + phosphatidylethanolamine  (lipid particle)
   Genes: COBRAProtein924 [YALI1D20257g]

114. PE phospholipase A2, lipid particle, EC 3.1.1.-
   H2O + phosphatidylethanolamine → H+_p+1 + fatty acid + 1-acylglycerophosphoethanolamine  (lipid particle)
   Genes: YALI1_F13550g [YALI1F13550g]

Genes: YALI1_F11635g, YALI1_A21156g, COBRAProtein538, YALI1_A20611g, YALI1_C25093g, YALI1_B30275g, COBRAProtein601, YALI1_F15961g, YALI1_D04261g, YALI1_F39330g, YALI1_B05072g, YALI1_E17258g, YALI1_C09285g, YALI1_A12688g, COBRAProtein92, YALI1_E38701g, COBRAProtein94, YALI1_F30289g, YALI1_F33143g, COBRAProtein653, YALI1_F12969g, YALI1_F24171g, YALI1_D33465g, COBRAProtein679, COBRAProtein875, COBRAProtein119, YALI1_A16292g, YALI1_D33961g, COBRAProtein122, COBRAProtein123, YALI1_D11686g, YALI1_D11984g, YALI1_E17935g, COBRAProtein87, YALI1_F05220g, YALI1_F25444g, YALI1_B19107g, YALI1_F34187g, COBRAProtein924, YALI1_F13550g, YALI1_E22736g, YALI1_F25951g, YALI1_D21511g, YALI1_D22124g, YALI1_E19172g, YALI1_D23885g, COBRAProtein663, COBRAProtein257, COBRAProtein253, COBRAProtein481, COBRAProtein484, COBRAProtein583, COBRAProtein227